One subsystem of 1309.331 (emmamglass/PATHGENN), a genome-scale metabolic model of Streptococcus mutans: 3 reactions and 1 gene.
The model file names no subsystems; reactions are grouped by the subsystem or pathway that their identifiers have in BiGG, VMH, KEGG or MetaCyc, so a group may be only a fragment of its pathway.
Gene identifiers with a prefix, such as bmed:GYM46_11365, appear to be sequence matches in KEGG and can belong to other species.

reaction | equation | compartment | EC | gene rule | PMID
Acyl-Coa Oxidase | Myristoyl-CoA + O2 → H2O2 + (2E)-Tetradecenoyl-CoA | cytosol | 1.3.3.6 | bmed:GYM46_11365 | -
Acyl-Coa Oxidase | Palmitoyl-CoA + O2 → H2O2 + (2E)-Hexadecenoyl-CoA | cytosol | 1.3.3.6 | bmed:GYM46_11365 | -
Acyl-Coa Oxidase | Hexanoyl-CoA + O2 → H2O2 + (2E)-Hexenoyl-CoA | cytosol | 1.3.3.6 | bmed:GYM46_11365 | -

Subsystem: fatty acid beta-oxidation II (peroxisome)